Murein Recycling in an organism or community that the file does not name
Subsystem of bin19.mdl (vicru93/Community-scale-metabolic-modelling-in-AD), a genome-scale metabolic model of an organism or community that the file does not name. It holds 6 reactions and 4 genes.
The model file names no subsystems; reactions are grouped by the subsystem or pathway that their identifiers have in BiGG, VMH, KEGG or MetaCyc, so a group may be only a fragment of its pathway.

- H2O + two disacharide linked murein units, tetrapeptide corsslinked tetrapeptide (A2pm->D-ala) (middle of chain) ⇌ two linked disacharide tetrapeptide murein units (uncrosslinked, middle of chain) in the cytosol. murein D,D-endopeptidase (murein4px4p) (periplasm), encoded by bin19.fa_assembly.RAST.CDS.339 and bin19.fa_assembly.RAST.CDS.339_mRNA.
- H2O + N-Acetyl-D-glucosamine(anhydrous)N-Acetylmuramyl-tripeptide ⇌ L-alanine-D-glutamate-meso-2,6-diaminoheptanedioate + N-Acetyl-D-glucosamine(anhydrous)N-Acetylmuramic acid in the cytosol. N-Acetyl-D-glucosamine(anhydrous)N-Acetylmuramyl-tripeptide amidase, encoded by bin19.fa_assembly.RAST.CDS.1258_mRNA and bin19.fa_assembly.RAST.CDS.1258.
- H2O + 1,6-anhydrous-N-Acetylmuramyl-tripeptide ⇌ L-alanine-D-glutamate-meso-2,6-diaminoheptanedioate + 1,6-anhydrous-N-Acetylmuramate in the cytosol. anhydrous-N-Acetylmuramyl-tripeptide amidase, encoded by bin19.fa_assembly.RAST.CDS.1258_mRNA and bin19.fa_assembly.RAST.CDS.1258.
- H2O + 1,6-anhydrous-N-Acetylmuramyl-tetrapeptide ⇌ L-alanine-D-glutamate-meso-2,6-diaminoheptanedioate-D-alanine + 1,6-anhydrous-N-Acetylmuramate in the cytosol. anhydrous-N-Acetylmuramyl-tetrapeptide amidase, encoded by bin19.fa_assembly.RAST.CDS.1258_mRNA and bin19.fa_assembly.RAST.CDS.1258.
- H2O + N-Acetyl-D-glucosamine(anhydrous)N-Acetylmuramyl-tetrapeptide ⇌ L-alanine-D-glutamate-meso-2,6-diaminoheptanedioate-D-alanine + N-Acetyl-D-glucosamine(anhydrous)N-Acetylmuramic acid in the cytosol. N-Acetyl-D-glucosamine(anhydrous)N-Acetylmuramyl-tetrapeptide amidase, encoded by bin19.fa_assembly.RAST.CDS.1258_mRNA and bin19.fa_assembly.RAST.CDS.1258.
- H2O + three disacharide linked murein units (tetrapeptide crosslinked tetrapeptide (A2pm->D-ala) & tetrapeptide corsslinked tetrapeptide (A2pm->D-ala)) (middle of chain) ⇌ three disacharide linked murein units (tetrapeptide crosslinked tetrapeptide (A2pm->D-ala), one uncrosslinked tetrapaptide) (middle of chain) in the cytosol. murein D,D-endopeptidase (murein4px4px4p) (periplasm), encoded by bin19.fa_assembly.RAST.CDS.339 and bin19.fa_assembly.RAST.CDS.339_mRNA.

Genes: bin19.fa_assembly.RAST.CDS.339, bin19.fa_assembly.RAST.CDS.339_mRNA, bin19.fa_assembly.RAST.CDS.1258_mRNA, bin19.fa_assembly.RAST.CDS.1258